One carbon pool by folate in Methanococcus maripaludis S2
Subsystem of 2014_05_05_dde_model (marichards/methanococcus), a genome-scale metabolic model of Methanococcus maripaludis S2. It holds 3 reactions and 1 gene.
The model file names no subsystems; reactions are grouped by the subsystem or pathway that their identifiers have in BiGG, VMH, KEGG or MetaCyc, so a group may be only a fragment of its pathway.

1. 5,6,7,8-Tetrahydrofolate:NADP+ oxidoreductase, EC 1.5.1.3
   H + NADPH + Dihydrofolate => NADP + Tetrahydrofolate  (cytosol)
   Genes: unknown gene

2. 5-methyltetrahydrofolate:NAD+ oxidoreductase, EC 1.5.1.20
   H + NADH + 5-10-Methylenetetrahydrofolate => NAD + 5-Methyltetrahydrofolate  (cytosol)
   Genes: fig|267377.1.peg.981

3. dihydrofolate reductase, EC 1.5.1.3
   2 H + 2 NADPH + Folate => 2 NADP + Tetrahydrofolate  (cytosol)
   Genes: unknown gene